One subsystem of AGORA2 Pseudomonas aeruginosa 9BR, a genome-scale metabolic model of Pseudomonas aeruginosa 9BR, version 2.01: 4 reactions and 2 genes.
Reactions are grouped by the subsystem they have in other AGORA2 strains.

reaction | equation | compartment | EC | gene rule | PMID
N(alpha)-Benzyloxycarbonyl-L-leucine diffusion extracellular to periplasm | N(alpha)-Benzyloxycarbonyl-L-leucine [extracellular] ⇌ N(alpha)-Benzyloxycarbonyl-L-leucine [periplasm] | several | - | - | -
Benzamide diffusion extracellular to periplasm | Benzamide [extracellular] ⇌ Benzamide [periplasm] | several | - | - | -
NADH:flavorubredoxin oxidoreductase | H+ + NADH + 2 Nitric oxide → H2O + Nitrous oxide + NAD+ | cytoplasm | 1.7.1.14 | GW5_RS0102675 or GW5_RS0102680 | -
Toluene diffusion extracellular to periplasm | Toluene [extracellular] ⇌ Toluene [periplasm] | several | - | - | -

Genes: GW5_RS0102675, GW5_RS0102680

Subsystem: Transport, extracellular